# Biotin metabolism - Acinetobacter sp. LF10
KEGG pathway aclf00780
Organism: Acinetobacter sp. LF10 (Prokaryotes > Bacteria > other Gammaproteobacteria > Acinetobacter)
Derived from the reference map by orthology, which does not show that the pathway is active here.
Only part of this genome's gene assignments is listed here.
Class: Metabolism > Metabolism of cofactors and vitamins

[Biotin biosynthesis, pimeloyl-ACP/CoA => biotin (module M00123, partly present)]
1) Pimeloyl-[acyl-carrier protein] => 8-Amino-7-oxononanoate. Reaction R10124.
2) New starting compound: Pimeloyl-CoA => 8-Amino-7-oxononanoate. Reaction R03210.
3) 8-Amino-7-oxononanoate => 7,8-Diaminononanoate. S-Adenosyl-L-methionine + 8-Amino-7-oxononanoate <=> S-Adenosyl-4-methylthio-2-oxobutanoate + 7,8-Diaminononanoate (R03231, EC 2.6.1.62). Catalysed by adenosylmethionine---8-amino-7-oxononanoate aminotransferase: bioA (ACN19N_03495).
4) 7,8-Diaminononanoate => Dethiobiotin. ATP + 7,8-Diaminononanoate + CO2 <=> ADP + Orthophosphate + Dethiobiotin (R03182, EC 6.3.3.3). Catalysed by dethiobiotin synthetase: bioD (ACN19N_03510).
5) Dethiobiotin => Biotin. Dethiobiotin + Sulfur donor + 2 S-Adenosyl-L-methionine + 2 e- + 2 H+ <=> Biotin + 2 L-Methionine + 2 5'-Deoxyadenosine (R01078, EC 2.8.1.6). Catalysed by biotin synthase: bioB (ACN19N_06520).

[Further reactions]
- Malonyl-[acp] methyl ester => 3-Ketoglutaryl-[acp] methyl ester. Malonyl-[acp] methyl ester + Malonyl-[acyl-carrier protein] <=> 3-Ketoglutaryl-[acp] methyl ester + CO2 + Acyl-carrier protein (R10115, EC 2.3.1.41). Catalysed by 3-oxoacyl-[acyl-carrier-protein] synthase I: ACN19N_03810.
- Glutaryl-[acp] methyl ester => 3-Ketopimeloyl-[acp] methyl ester. Glutaryl-[acp] methyl ester + Malonyl-[acyl-carrier protein] <=> 3-Ketopimeloyl-[acp] methyl ester + CO2 + Acyl-carrier protein (R10119, EC 2.3.1.41). Catalysed by 3-oxoacyl-[acyl-carrier-protein] synthase I: ACN19N_03810.
- 8-Amino-7-(carboxyamino)nonanoate => Dethiobiotin. 8-Amino-7-(carboxyamino)nonanoate + ATP <=> Dethiobiotin + ADP + Orthophosphate (R12934, EC 6.3.3.3). Catalysed by dethiobiotin synthetase: bioD.
